SRR9220450.asm1 (Gibbons-Lab/2021_microbiome_course_data): Phosphate and sulfur
Organism: an organism or community that the file does not name
8 reactions and 3 genes.
The model file names no subsystems; reactions are grouped by the subsystem or pathway that their identifiers have in BiGG, VMH, KEGG or MetaCyc, so a group may be only a fragment of its pathway.

1. FMN dependent monooxygenase  ethanesulfonate
   Ethanesulfonate + Flavin mononucleotide reduced C17H21N4O9P + O2 => Acetaldehyde + FMN C17H19N4O9P + H2O + H+ + Sulfite  (cytosol)
   Genes: k141_25_73

2. Sulfite reductase  NADPH2, EC 1.8.1.2
   3 H2O + Hydrogen sulfide + 3 Nicotinamide adenine dinucleotide phosphate <=> 5 H+ + 3 Nicotinamide adenine dinucleotide phosphate - reduced + Sulfite  (cytosol)
   Genes: k141_118_405 or k141_118_406

3. FMN dependent monooxygenase  butanesulfonate
   Butanesulfonate + Flavin mononucleotide reduced C17H21N4O9P + O2 => Butanal + FMN C17H19N4O9P + H2O + H+ + Sulfite  (cytosol)
   Genes: k141_25_73

4. FMN dependent monooxygenase  hexanesulfonate
   Flavin mononucleotide reduced C17H21N4O9P + Hexanesulfonate + O2 => FMN C17H19N4O9P + H2O + H+ + Hexanal + Sulfite  (cytosol)
   Genes: k141_25_73

5. FMN dependent monooxygenase  taurine
   Flavin mononucleotide reduced C17H21N4O9P + O2 + Taurine => Aminoacetaldehyde C2H5NO + FMN C17H19N4O9P + H2O + H+ + Sulfite  (cytosol)
   Genes: k141_25_73

6. FMN dependent monooxygenase  sulfoacetate
   Flavin mononucleotide reduced C17H21N4O9P + O2 + Sulfoacetate => FMN C17H19N4O9P + Glyoxylate + H2O + H+ + Sulfite  (cytosol)
   Genes: k141_25_73

7. FMN dependent monooxygenase  isethionate
   Flavin mononucleotide reduced C17H21N4O9P + Isethionate + O2 => FMN C17H19N4O9P + Glycolaldehyde + H2O + H+ + Sulfite  (cytosol)
   Genes: k141_25_73

8. FmnRD dependent monooxygenase  methanesulfonate
   Flavin mononucleotide reduced C17H21N4O9P + Methanesulfonate + O2 => Formaldehyde + FMN C17H19N4O9P + H2O + H+ + Sulfite  (cytosol)
   Genes: k141_25_73

Genes: k141_25_73, k141_118_405, k141_118_406